122 (SBRG/bigg_models): Arginine and Proline Metabolism
Organism: an organism or community that the file does not name
41 reactions and 40 genes.

reaction | equation | compartment | EC | gene rule | PMID
Acetylornithine deacetylase | H2O + N2-Acetyl-L-ornithine => Acetate + Ornithine | cytosol | 3.5.1.14, 3.5.1.16 | EC042_4332 | -
Ornithine carbamoyltransferase | Ornithine + Carbamoyl phosphate <=> Phosphate + H+ + L-Citrulline | cytosol | 2.1.3.3 | EC042_4729 or EC042_4729 | -
Argininosuccinate synthase | L-Aspartate + ATP + L-Citrulline => H+ + Diphosphate + N(omega)-(L-Arginino)succinate + AMP | cytosol | 6.3.4.5 | EC042_3463 | -
Argininosuccinate lyase | N(omega)-(L-Arginino)succinate <=> Fumarate + L-Arginine | cytosol | 4.3.2.1 | EC042_4335 | -
Arginine decarboxylase | H+ + L-Arginine => CO2 + Agmatine | cytosol | 4.1.1.19 | EC042_4483 | -
Agmatinase | H2O + Agmatine => Urea + Putrescine | cytosol | 3.5.3.11 | EC042_3146 | -
Putrescine Transaminase | 2-Oxoglutarate + Putrescine => 4-Aminobutanal + L-Glutamate | cytosol | 2.6.1.29, 2.6.1.82 | EC042_3366 | -
Aminobutyraldehyde dehydrogenase | H2O + 4-Aminobutanal + NAD+ => 2 H+ + NADH + 4-Aminobutanoate | cytosol | 1.2.1.-, 1.2.1.19, 1.2.1.3 | EC042_1572 | -
4-aminobutyrate transaminase | 4-Aminobutanoate + 2-Oxoglutarate => L-Glutamate + Succinic semialdehyde | cytosol | 2.6.1.19 | EC042_2859 or EC042_1430 | -
N-acetylglutamate synthase | Acetyl-CoA + L-Glutamate => CoA + H+ + N-Acetyl-L-glutamate | cytosol | 2.3.1.1 | EC042_3014 | -
Acetylglutamate kinase | N-Acetyl-L-glutamate + ATP => ADP + N-Acetyl-L-glutamyl 5-phosphate | cytosol | 2.7.2.8 | EC042_4334 | -
N-acetyl-g-glutamyl-phosphate reductase | Phosphate + N-Acetyl-L-glutamate 5-semialdehyde + NADP+ <=> NADPH + H+ + N-Acetyl-L-glutamyl 5-phosphate | cytosol | 1.2.1.38 | EC042_4333 | -
Acetylornithine transaminase | 2-Oxoglutarate + N2-Acetyl-L-ornithine <=> N-Acetyl-L-glutamate 5-semialdehyde + L-Glutamate | cytosol | 2.6.1.11 | EC042_1913 or EC042_3622 | -
N-acetylornithine deacetylase | H2O + N-Acetyl-L-glutamate 5-semialdehyde => L-Glutamate 5-semialdehyde + Acetate | cytosol | - | EC042_4332 | -
L-glutamate 5-semialdehyde dehydratase (spontaneous) | L-Glutamate 5-semialdehyde => H2O + H+ + 1-Pyrroline-5-carboxylate | cytosol | - | none (spontaneous) | -
1-pyrroline-5-carboxylate dehydrogenase | 2 H2O + NAD+ + 1-Pyrroline-5-carboxylate => H+ + NADH + L-Glutamate | cytosol | 1.2.1.88, 1.5.1.12 | EC042_1089 | -
Glutamate 5-kinase | L-Glutamate + ATP => ADP + L-Glutamate 5-phosphate | cytosol | 2.7.2.11 | EC042_0303 | -
Glutamate-5-semialdehyde dehydrogenase | L-Glutamate 5-phosphate + NADPH + H+ => Phosphate + L-Glutamate 5-semialdehyde + NADP+ | cytosol | 1.2.1.41 | EC042_0304 | -
2-keto-4-methylthiobutyrate transamination | 2-keto-4-methylthiobutyrate + L-Glutamate => L-Methionine + 2-Oxoglutarate | cytosol | 2.6.1.5, 2.6.1.57 | EC042_4422 | -
Succinylornithine transaminase | N2-Succinyl-L-ornithine + 2-Oxoglutarate => L-Glutamate + N2-Succinyl-L-glutamate 5-semialdehyde | cytosol | 2.6.1.81 | EC042_1913 | -
Succinylglutamic semialdehyde dehydrogenase | H2O + N2-Succinyl-L-glutamate 5-semialdehyde + NAD+ => 2 H+ + NADH + N2-Succinyl-L-glutamate | cytosol | 1.2.1.71 | EC042_1911 | -
Succinylglutamate desuccinylase | N2-Succinyl-L-glutamate + H2O => Succinate + L-Glutamate | cytosol | 3.5.1.96 | EC042_1909 | -
Pyrroline-5-carboxylate reductase | NADPH + 2 H+ + 1-Pyrroline-5-carboxylate => L-Proline + NADP+ | cytosol | 1.5.1.2 | EC042_0419 | -
Proline dehydrogenase | FAD + L-Proline => H+ + 1-Pyrroline-5-carboxylate + FADH2 | cytosol | 1.5.-.-, 1.5.99.8 | EC042_1089 | -
Gamma-hydroxybutyrate dehydrogenase (NADH) | H+ + Succinic semialdehyde + NADH <=> gamma-hydroxybutyrate + NAD+ | cytosol | 1.1.1.61 | EC042_4256 | -
Succinate-semialdehyde dehydrogenase (NAD) | H2O + Succinic semialdehyde + NAD+ => 2 H+ + Succinate + NADH | cytosol | 1.2.1.16, 1.2.1.24 | EC042_1658 | -
Succinate-semialdehyde dehydrogenase (NADP) | H2O + NADP+ + Succinic semialdehyde => NADPH + 2 H+ + Succinate | cytosol | 1.2.1.16, 1.2.1.79 | EC042_2858 or EC042_1658 | -
Spermidine synthase | Putrescine + S-Adenosylmethioninamine => Spermidine + 5-Methylthioadenosine + H+ | cytosol | 2.5.1.16 | EC042_0120 | -
Methylthioadenosine nucleosidase | H2O + 5-Methylthioadenosine => Adenine + 5-Methylthio-D-ribose | cytosol | 3.2.2.16, 3.2.2.9 | EC042_0159 | -
Glutathionylspermidine synthetase | ATP + Reduced glutathione + Spermidine => Phosphate + ADP + H+ + Glutathionylspermidine | cytosol | 6.3.1.8, 6.3.1.9 | EC042_3278 | -
Glutathionylspermidine amidase | H2O + Glutathionylspermidine => Spermidine + Reduced glutathione | cytosol | 3.5.1.-, 3.5.1.78 | EC042_3278 | -
Spermidine acetyltransferase | Spermidine + Acetyl-CoA => N1-Acetylspermidine + H+ + CoA | cytosol | 2.3.1.57 | EC042_1731 | -
Spermidine acetyltransferase (N8) | Acetyl-CoA + Spermidine => CoA + H+ + N8-Acetylspermidine | cytosol | 2.3.1.57, 2.6.1.29 | EC042_1731 | -
Arginine succinyltransferase | Succinyl-CoA + L-Arginine => CoA + N2-Succinyl-L-arginine + H+ | cytosol | 2.3.1.109 | EC042_1912 | -
Succinylarginine dihydrolase | 2 H2O + 2 H+ + N2-Succinyl-L-arginine => N2-Succinyl-L-ornithine + CO2 + 2 Ammonium | cytosol | 3.5.3.23 | EC042_1910 | -
Ornithine Decarboxylase | Ornithine + H+ => Putrescine + CO2 | cytosol | 4.1.1.17 | EC042_3172 | -
Adenosylmethionine decarboxylase | S-Adenosyl-L-methionine + H+ => CO2 + S-Adenosylmethioninamine | cytosol | 4.1.1.50 | EC042_0119 | -
Aminopropylcadaverine synthase | 1,5-Diaminopentane + S-Adenosylmethioninamine => H+ + N-3-aminopropyl-1,5-diaminopentane + 5-Methylthioadenosine | cytosol | 2.5.1, 2.5.1.16 | EC042_0120 | -
Aminopeptidase (pro-gly) | H2O + L-Prolinylglycine => Glycine + L-Proline | cytosol | - | EC042_4735 or EC042_0298 or EC042_2727 or EC042_1023 | -
Arginine decarboxylase | L-Arginine + H+ => Agmatine + CO2 | periplasm | 4.1.1.19 | EC042_3147 | -
Carbamoyl-phosphate synthase (glutamine-hydrolysing) | L-Glutamine + H2O + 2 ATP + Bicarbonate => Phosphate + Carbamoyl phosphate + 2 ADP + 2 H+ + L-Glutamate | cytosol | 6.3.5.5 | EC042_0034 and EC042_0035 | -